phosphatidylinositol biosynthesis I (bacteria) in an organism or community that the file does not name
Subsystem of MAG1 (Sahak212/metabolic_models), a genome-scale metabolic model of an organism or community that the file does not name. It holds 4 reactions and 1 gene.

- D-glucose-6-phosphate <-> Inositol 3-phosphate in the cytosol. 1D-myo-inositol-3-phosphate lyase (isomerizing) (EC 5.5.1.4), encoded by gnl_Prokka_MAG1_2_1765169_1766269.
- 6-O-phosphonato-alpha-D-glucopyranose <-> Inositol 3-phosphate in the cytosol. 1D-myo-inositol-3-phosphate lyase (isomerizing) (EC 5.5.1.4), encoded by gnl_Prokka_MAG1_2_1765169_1766269.
- beta-D-Glucose 6-phosphate <-> Inositol 3-phosphate in the cytosol. 1D-myo-inositol-3-phosphate lyase (isomerizing) (EC 5.5.1.4), encoded by gnl_Prokka_MAG1_2_1765169_1766269.
- H2O + D-glucose-6-phosphate -> Phosphate + L-Inositol in the cytosol. myo-Inositol Synthesis (EC 5.5.1.4), encoded by gnl_Prokka_MAG1_2_1765169_1766269.